One subsystem of AGORA2 Helicobacter pylori Hp P 8b, a genome-scale metabolic model of Helicobacter pylori Hp P 8b, version 2.01: 13 reactions and 17 genes.
Reactions are grouped by the subsystem they have in other AGORA2 strains.

1. Lysine biosynthesis AAA pathway 2/AcetylCoA to Lysine
   N2-Acetyl-L-aminoadipyl-delta-phosphate + NADPH -> N2-Acetyl-L-aminoadipate semialdehyde + NADP+ + phosphate  (cytoplasm)
   Genes: WP_000860905.1 or AYS22_RS06070

2. N2-(D-1-carboxylethyl)-L-lysine:NADP+ oxidoreductase (L-lysine-forming)
   H2O + Lysopine + NADP+ <-> H+ + L-lysine + NADPH + Pyruvate  (cytoplasm)
   Genes: WP_000404559.1 or AYS22_RS05900

3. lysine decarboxylase, EC 4.1.1.18
   H+ + L-lysine -> 1,5-Diaminopentane + CO2  (cytoplasm)
   Genes: WP_001158543.1 or AYS22_RS05240

4. 4-hydroxy-tetrahydrodipicolinate synthase
   L-Aspartate 4-semialdehyde + Pyruvate <-> 4-hydroxy-tetrahydrodipicolinate + H2O + H+  (cytoplasm)
   Genes: 992105.3.533.peg

5. 4-hydroxy-tetrahydrodipicolinate reductase
   4-hydroxy-tetrahydrodipicolinate + H+ + NADH <-> H2O + NAD+ + 2,3,4,5-Tetrahydrodipicolinate  (cytoplasm)
   Genes: 992105.3.588.peg

6. tetrahydrodipicolinate succinylase, EC 2.3.1.117
   H2O + Succinyl-CoA + 2,3,4,5-Tetrahydrodipicolinate -> CoA + N-Succinyl-2-L-amino-6-oxoheptanedioate  (cytoplasm)
   Genes: 992105.3.683.peg

7. succinyldiaminopimelate transaminase, EC 2.6.1.17
   2-Oxoglutarate + N-Succinyl-LL-2,6-diaminoheptanedioate <-> L-glutamate + N-Succinyl-2-L-amino-6-oxoheptanedioate  (cytoplasm)
   Genes: 992105.3.681_9.peg

8. N6-(L-1,3-Dicarboxypropyl)-L-lysine:NAD+ oxidoreductase
   H2O + NAD+ + L-saccharopinate(1-) <-> L-allysine + L-glutamate + H+ + NADH  (cytoplasm)
   Genes: WP_000557663.1

9. N-acetyl-L,L-diaminopimelate deacetylase, EC 3.5.1.47
   H2O + N6-Acetyl-LL-2,6-diaminoheptanedioate <-> LL-2,6-Diaminoheptanedioate + Acetate  (cytoplasm)
   Genes: 992105.3.617_17.peg

10. diaminopimelate epimerase, EC 5.1.1.7
   LL-2,6-Diaminoheptanedioate <-> meso-2,6-Diaminoheptanedioate  (cytoplasm)
   Genes: AYS22_RS02935 or WP_000232385.1

11. diaminopimelate decarboxylase, EC 4.1.1.20
   meso-2,6-Diaminoheptanedioate + H+ -> CO2 + L-lysine  (cytoplasm)
   Genes: 992105.3.529_21.peg

12. succinyl-diaminopimelate desuccinylase, EC 3.5.1.18
   H2O + N-Succinyl-LL-2,6-diaminoheptanedioate -> LL-2,6-Diaminoheptanedioate + Succinate  (cytoplasm)
   Genes: 992105.3.313.peg

13. rxn01421
   2-oxoadipate(2-) + NAD+ + Ammonium <-> 2-aminomuconate(2-) + H2O + H+ + NADH  (cytoplasm)
   Genes: WP_001169406.1

Genes: 992105.3.588.peg, 992105.3.533.peg, WP_000860905.1, AYS22_RS06070, WP_000404559.1, AYS22_RS05900, 992105.3.617_17.peg, 992105.3.529_21.peg, AYS22_RS02935, WP_000232385.1, WP_001158543.1, AYS22_RS05240, WP_000557663.1, 992105.3.313.peg, 992105.3.681_9.peg, 992105.3.683.peg, WP_001169406.1

Subsystem: Lysine metabolism